mycolate biosynthesis in an organism or community that the file does not name
Subsystem of Cecum.out.p_ctg.gfa.seq.fa.len.linear.fa.bin.852 (ParkinsonLab/ChickenGIT_modeling), a genome-scale metabolic model of an organism or community that the file does not name. It holds 39 reactions and 2 genes.

1. Butyryl-[acyl-carrier protein]:malonyl-CoA C-acyltransferase(decarboxylating, oxoacyl- and enoyl-reducing) (rxn05322_c0), EC 2.3.1.85, 2.3.1.86
   H+ + NADH + But-2-enoyl-[acyl-carrier protein] → NAD + Butyryl-ACP  (cytosol)
   Genes: sequence_4_156228_157802

2. butyryl-[acyl-carrier protein]:malonyl-[acyl-carrier-protein] C-acyltransferase (decarboxylating) (rxn05346_c0), EC 2.3.1.179, 2.3.1.41
   H+ + Butyryl-ACP + Malonyl-acyl-carrierprotein- → CO2 + 3-Oxohexanoyl-[acp] + ACP  (cytosol)
   Genes: sequence_4_154916_156139 or sequence_4_156228_157802

3. (3R)-3-Hydroxyhexanoyl-[acyl-carrier-protein]:NADP+ oxidoreductase (rxn05337_c0), EC 2.3.1.85, 2.3.1.86
   NADP + D-3-Hydroxyhexanoyl-[acp] ⇌ H+ + NADPH + 3-Oxohexanoyl-[acp]  (cytosol)
   Genes: sequence_4_156228_157802

4. acetyl-CoA:[acyl-carrier-protein] S-acetyltransferase (rxn05349_c0), EC 2.3.1.85, 2.3.1.86
   Acetyl-CoA + ACP ⇌ CoA + Acetyl-ACP  (cytosol)
   Genes: sequence_4_156228_157802

5. Acyl-[acyl-carrier-protein]:malonyl-[acyl-carrier-protein] C-acyltransferase (decarboxylating) (rxn05347_c0), EC 2.3.1.179, 2.3.1.41
   H+ + Malonyl-acyl-carrierprotein- + Acetyl-ACP → CO2 + Acetoacetyl-ACP + ACP  (cytosol)
   Genes: sequence_4_154916_156139 or sequence_4_156228_157802

6. (3R)-3-Hydroxybutanoyl-[acyl-carrier protein]:NADP+ oxidoreductase (rxn05339_c0), EC 2.3.1.85, 2.3.1.86
   NADP + (R)-3-Hydroxybutanoyl-[acyl-carrier protein] ⇌ H+ + NADPH + Acetoacetyl-ACP  (cytosol)
   Genes: sequence_4_156228_157802

7. Malonyl-CoA:[acyl-carrier-protein] S-malonyltransferase (rxn05465_c0), EC 2.3.1.85, 2.3.1.86
   ACP + Malonyl-CoA → CoA + Malonyl-acyl-carrierprotein-  (cytosol)
   Genes: sequence_4_156228_157802

8. Octanoyl-[acyl-carrier protein]:malonyl-[acyl-carrier-protein] C-acyltransferase (decarboxylating) (rxn05343_c0), EC 2.3.1.179, 2.3.1.41
   H+ + Octanoyl-ACP + Malonyl-acyl-carrierprotein- → CO2 + 3-oxodecanoyl-acp + ACP  (cytosol)
   Genes: sequence_4_154916_156139 or sequence_4_156228_157802

9. (3R)-3-Hydroxydecanoyl-[acyl-carrier-protein]:NADP+ oxidoreductase (rxn05338_c0), EC 2.3.1.85, 2.3.1.86
   H+ + NADPH + 3-oxodecanoyl-acp → NADP + (R)-3-Hydroxydecanoyl-[acyl-carrier protein]  (cytosol)
   Genes: sequence_4_156228_157802

10. (3R)-3-Hydroxybutanoyl-[acyl-carrier-protein] hydro-lyase (rxn05333_c0), EC 2.3.1.85, 2.3.1.86
   (R)-3-Hydroxydecanoyl-[acyl-carrier protein] ⇌ H2O + (2E)-Decenoyl-[acp]  (cytosol)
   Genes: sequence_4_156228_157802

11. Decanoyl-[acyl-carrier protein]:malonyl-CoA C-acyltransferase(decarboxylating, oxoacyl- and enoyl-reducing) (rxn05327_c0), EC 2.3.1.85, 2.3.1.86
   H+ + NADH + (2E)-Decenoyl-[acp] → NAD + Decanoyl-ACP  (cytosol)
   Genes: sequence_4_156228_157802

12. Decanoyl-[acyl-carrier protein]:malonyl-[acyl-carrier-protein] C-acyltransferase (decarboxylating) (rxn05348_c0), EC 2.3.1.179, 2.3.1.41
   H+ + Decanoyl-ACP + Malonyl-acyl-carrierprotein- → CO2 + 3-oxododecanoyl-acp + ACP  (cytosol)
   Genes: sequence_4_154916_156139 or sequence_4_156228_157802

13. (3R)-3-Hydroxydodecanoyl-[acyl-carrier-protein]:NADP+ oxidoreductase (rxn05340_c0), EC 2.3.1.85, 2.3.1.86
   NADP + D-3-Hydroxydodecanoyl-[acp] ⇌ H+ + NADPH + 3-oxododecanoyl-acp  (cytosol)
   Genes: sequence_4_156228_157802

14. Tetradecanoyl-[acyl-carrier protein]:malonyl-[acyl-carrier-protein] C-acyltransferase (decarboxylating) (rxn05344_c0), EC 2.3.1.179, 2.3.1.41
   H+ + Myristoyl-ACP + Malonyl-acyl-carrierprotein- → CO2 + 3-oxohexadecanoyl-acp + ACP  (cytosol)
   Genes: sequence_4_154916_156139 or sequence_4_156228_157802

15. (3R)-3-Hydroxypalmitoyl-[acyl-carrier-protein]:NADP+ oxidoreductase (rxn05336_c0), EC 2.3.1.85, 2.3.1.86
   NADP + R-3-hydroxypalmitoyl-acyl-carrierprotein- ⇌ H+ + NADPH + 3-oxohexadecanoyl-acp  (cytosol)
   Genes: sequence_4_156228_157802

16. dodecanoyl-[acyl-carrier-protein]:malonyl-[acyl-carrier-protein] C-acyltransferase (decarboxylating) (rxn05345_c0), EC 2.3.1.179, 2.3.1.41
   H+ + Dodecanoyl-ACP + Malonyl-acyl-carrierprotein- → CO2 + 3-oxotetradecanoyl-acp + ACP  (cytosol)
   Genes: sequence_4_154916_156139 or sequence_4_156228_157802

17. (3R)-3-Hydroxytetradecanoyl-[acyl-carrier-protein]:NADP+ oxidoreductase (rxn05342_c0), EC 2.3.1.85, 2.3.1.86
   NADP + HMA ⇌ H+ + NADPH + 3-oxotetradecanoyl-acp  (cytosol)
   Genes: sequence_4_156228_157802

18. hexanoyl-[acyl-carrier protein]:malonyl-[acyl-carrier-protein] C-acyltransferase (decarboxylating) (rxn05350_c0), EC 2.3.1.179, 2.3.1.41
   H+ + Hexanoyl-ACP + Malonyl-acyl-carrierprotein- → CO2 + 3-oxooctanoyl-acp + ACP  (cytosol)
   Genes: sequence_4_154916_156139 or sequence_4_156228_157802

19. (3R)-3-Hydroxyoctanoyl-[acyl-carrier-protein]:NADP+ oxidoreductase (rxn05341_c0), EC 2.3.1.85, 2.3.1.86
   NADP + (R)-3-Hydroxyoctanoyl-[acyl-carrier protein] ⇌ H+ + NADPH + 3-oxooctanoyl-acp  (cytosol)
   Genes: sequence_4_156228_157802

20. 3-oxoacyl-[acyl-carrier-protein] synthase (n-C12:1) (rxn07997_c0), EC 2.3.1.179, 2.3.1.41
   H+ + Malonyl-acyl-carrierprotein- + cis-dec-3-enoyl-[acyl-carrier protein] → CO2 + ACP + 3-oxo-cis-dodec-5-enoyl-[acyl-carrier protein]  (cytosol)
   Genes: sequence_4_154916_156139

21. 3-oxoacyl-[acyl-carrier-protein] synthase (n-C14:1) (rxn07998_c0), EC 2.3.1.179, 2.3.1.41
   H+ + Malonyl-acyl-carrierprotein- + cis-dodec-5-enoyl-[acyl-carrier protein] → CO2 + ACP + 3-oxo-cis-myristol-7-eoyl-[acyl-carrier protein]  (cytosol)
   Genes: sequence_4_154916_156139

22. 3-oxoacyl-[acyl-carrier-protein] synthase (n-C16:1) (rxn08000_c0), EC 2.3.1.179, 2.3.1.41
   H+ + Malonyl-acyl-carrierprotein- + Tetradecenoyl-ACP → CO2 + ACP + 3-oxo-cis-palm-9-eoyl-[acyl-carrier protein]  (cytosol)
   Genes: sequence_4_154916_156139

23. 3-oxoacyl-[acyl-carrier-protein] synthase (n-C18:0) (rxn08001_c0), EC 2.3.1.179, 2.3.1.41
   H+ + Malonyl-acyl-carrierprotein- + Palmitoyl-ACP → CO2 + ACP + 3-Oxooctadecanoyl-[acyl-carrier protein]  (cytosol)
   Genes: sequence_4_154916_156139

24. 3-oxoacyl-[acyl-carrier-protein] synthase (n-C18:1) (rxn08002_c0), EC 2.3.1.179, 2.3.1.41
   H+ + Malonyl-acyl-carrierprotein- + Hexadecenoyl-ACP → CO2 + ACP + 3-oxo-cis-vacc-11-enoyl-[acyl-carrier protein]  (cytosol)
   Genes: sequence_4_154916_156139

25. b-ketoacyl synthetase (Iso-C14:0) (rxn13667_c0), EC 2.3.1.179, 2.3.1.41
   12 H+ + 8 NADPH + 4 Malonyl-acyl-carrierprotein- + Iso-C6:0 ACP → 4 H2O + 4 CO2 + 8 NADP + 4 ACP + Iso-C14:0 ACP  (cytosol)
   Genes: sequence_4_154916_156139

26. b-ketoacyl synthetase (Iso-C15:0) (rxn13668_c0), EC 2.3.1.179, 2.3.1.41
   12 H+ + 8 NADPH + 4 Malonyl-acyl-carrierprotein- + Iso-C7:0 ACP → 4 H2O + 4 CO2 + 8 NADP + 4 ACP + iso-C15:0 ACP  (cytosol)
   Genes: sequence_4_154916_156139

27. b-ketoacyl synthetase (C15:0) (rxn13669_c0), EC 2.3.1.179, 2.3.1.41
   15 H+ + 10 NADPH + 5 Malonyl-acyl-carrierprotein- + Fatty Acid (n-C5:0 ACP) → 5 H2O + 5 CO2 + 10 NADP + 5 ACP + pentadecanoyl-ACP (n-C15:0ACP)  (cytosol)
   Genes: sequence_4_154916_156139

28. b-ketoacyl synthetase (Iso-C16:0) (rxn13671_c0), EC 2.3.1.179, 2.3.1.41
   15 H+ + 10 NADPH + 5 Malonyl-acyl-carrierprotein- + Iso-C6:0 ACP → 5 H2O + 5 CO2 + 10 NADP + 5 ACP + Iso-C16:0 ACP  (cytosol)
   Genes: sequence_4_154916_156139

29. b-ketoacyl synthetase (C17:0) (rxn13673_c0), EC 2.3.1.179, 2.3.1.41
   18 H+ + 12 NADPH + 6 Malonyl-acyl-carrierprotein- + Fatty Acid (n-C5:0 ACP) → 6 H2O + 6 CO2 + 12 NADP + 6 ACP + heptadecanoyl-ACP (n-C17:0ACP)  (cytosol)
   Genes: sequence_4_154916_156139

30. MALONYL-ACPDECARBOX-RXN (rxn27984_c0), EC 2.3.1.179, 2.3.1.41
   H+ + Malonyl-acyl-carrierprotein- → CO2 + Acetyl-ACP  (cytosol)
   Genes: sequence_4_154916_156139

31. Dodecanoyl-[acyl-carrier protein]:malonyl-CoA C-acyltransferase(decarboxylating, oxoacyl- and enoyl-reducing) (rxn05324_c0), EC 2.3.1.85, 2.3.1.86
   H+ + NADH + (2E)-Dodecenoyl-[acp] → NAD + Dodecanoyl-ACP  (cytosol)
   Genes: sequence_4_156228_157802

32. (3R)-3-Hydroxybutanoyl-[acyl-carrier-protein] hydro-lyase (rxn05330_c0), EC 2.3.1.85, 2.3.1.86
   D-3-Hydroxyhexanoyl-[acp] ⇌ H2O + (2E)-Hexenoyl-[acp]  (cytosol)
   Genes: sequence_4_156228_157802

33. Hexanoyl-[acyl-carrier protein]:malonyl-CoA C-acyltransferase(decarboxylating, oxoacyl- and enoyl-reducing) (rxn05326_c0), EC 2.3.1.85, 2.3.1.86
   H+ + NADH + (2E)-Hexenoyl-[acp] → NAD + Hexanoyl-ACP  (cytosol)
   Genes: sequence_4_156228_157802

34. (3R)-3-Hydroxypalmitoyl-[acyl-carrier-protein] hydro-lyase (rxn05332_c0), EC 2.3.1.85, 2.3.1.86
   R-3-hydroxypalmitoyl-acyl-carrierprotein- ⇌ H2O + (2E)-Hexadecenoyl-[acp]  (cytosol)
   Genes: sequence_4_156228_157802

35. Hexadecanoyl-[acyl-carrier protein]:malonyl-CoA C-acyltransferase(decarboxylating, oxoacyl- and enoyl-reducing) (rxn05328_c0), EC 2.3.1.85, 2.3.1.86
   H+ + NADH + (2E)-Hexadecenoyl-[acp] → NAD + hexadecanoyl-acp  (cytosol)
   Genes: sequence_4_156228_157802

36. (3R)-3-Hydroxybutanoyl-[acyl-carrier-protein] hydro-lyase (rxn05334_c0), EC 2.3.1.85, 2.3.1.86
   (R)-3-Hydroxyoctanoyl-[acyl-carrier protein] → H2O + (2E)-Octenoyl-[acp]  (cytosol)
   Genes: sequence_4_156228_157802

37. Octanoyl-[acyl-carrier protein]:malonyl-CoA C-acyltransferase(decarboxylating, oxoacyl- and enoyl-reducing) (rxn05325_c0), EC 2.3.1.85, 2.3.1.86
   H+ + NADH + (2E)-Octenoyl-[acp] → NAD + Octanoyl-ACP  (cytosol)
   Genes: sequence_4_156228_157802

38. (3R)-3-Hydroxypalmitoyl-[acyl-carrier-protein] hydro-lyase (rxn05335_c0), EC 2.3.1.85, 2.3.1.86
   HMA ⇌ H2O + (2E)-Tetradecenoyl-[acp]  (cytosol)
   Genes: sequence_4_156228_157802

39. Tetradecanoyl-[acyl-carrier protein]:malonyl-CoA C-acyltransferase(decarboxylating, oxoacyl- and enoyl-reducing) (rxn05323_c0), EC 2.3.1.85, 2.3.1.86
   H+ + NADH + (2E)-Tetradecenoyl-[acp] → NAD + Myristoyl-ACP  (cytosol)
   Genes: sequence_4_156228_157802